BiGGr 562_61702: genome-scale metabolic model of Escherichia coli (genome 562.61702)
A strain model in the BiGGr repository.

The model has 2733 reactions, 1939 metabolites and 1502 genes. Metabolites by compartment: cytosol 1130, periplasm 467, extracellular space 342.
The model file names no subsystems; reactions are grouped by the subsystem or pathway that their identifiers have in BiGG, VMH, KEGG or MetaCyc, so a group may be only a fragment of its pathway.

Subsystems (reactions, genes):
- Reactions with no subsystem: 580, 255
- Exchange and demand reactions: 337, 0
- Transport, Inner Membrane: 301, 273
- Transport, Outer Membrane Porin: 268, 9
- Alternate Carbon Metabolism: 208, 201
- Cofactor and Prosthetic Group Biosynthesis: 145, 133
- Transport: 132, 102
- Nucleotide Salvage Pathway: 128, 84
- Inorganic Ion Transport and Metabolism: 68, 69
- Cell Envelope Biosynthesis: 54, 37
- Oxidative Phosphorylation: 49, 94
- Glycerophospholipid metabolism: 39, 11
- Transport, Outer Membrane: 39, 21
- Arginine and proline metabolism: 38, 39
- Membrane Lipid Metabolism: 29, 9
- Purine and Pyrimidine Biosynthesis: 26, 21
- Tyrosine, Tryptophan, and Phenylalanine Metabolism: 24, 24
- Lipopolysaccharide Biosynthesis / Recycling: 22, 23
- Threonine and Lysine Metabolism: 19, 25
- Glycolysis / Gluconeogenesis: 18, 32
- Glycine and Serine Metabolism: 18, 20
- Valine, leucine, and isoleucine metabolism: 16, 16
- Nitrogen metabolism: 14, 12
- Methionine Metabolism: 14, 10
- Citric Acid Cycle: 12, 21
- Cysteine Metabolism: 12, 20
- Pentose phosphate pathway: 12, 13
- Nucleotide Metabolism: 9, 9
- Pyruvate metabolism: 9, 34
- Methylglyoxal Metabolism: 9, 10
- Alanine and Aspartate Metabolism: 8, 12
- Histidine metabolism: 8, 9
- Metabolite Repair: 8, 2
- Anaplerotic Reactions: 7, 10
- Folate Metabolism: 7, 8
- Cofactor and Prosthetic Group Metabolism: 5, 7
- Glyoxylate Metabolism: 5, 4
- Murein Recycling: 5, 5
- Glutamate metabolism: 4, 6
- Purine metabolism: 3, 2
- Amino Acid Metabolism: 2, 2
- Carbohydrates and related molecules: 2, 3
- Alternate Carbon: 2, 1
- Inorganic polyphosphates metabolism: 1, 3
- Vitamins & Cofactor Biosynthesis: 1, 1
- Nicotinate and nicotinamide metabolism: 1, 2
- Cell Wall/Membrane/Envelope Metabolism: 1, 1
- Folate biosynthesis: 1, 1
- Nucleotides and nucleic acids: 1, 0
- Carbohydrate Metabolism: 1, 1
- Pyrimidine metabolism: 1, 2
- Glycine, serine and threonine metabolism: 1, 1
- Alternate Carbon and Nitrogen source, Amines and Polyamines Metabolism: 1, 1
- Galactose metabolism: 1, 1
- Amino acids and related molecules: 1, 1
- ROS Detoxification: 1, 2
- Other Amino Acid Metabolism: 1, 1
- Biomass and maintenance functions: 1, 0
- Benzoate degradation: 1, 1
- Glutathione metabolism: 1, 1
- Vitamin B6 metabolism: 1, 1

Biomass reaction Biomass reaction: 0.000223 (6R)-10-formyltetrahydrofolate(2-) [cytosol] + 2.6e-05 di-mu-sulfido-diiron(2+) [cytosol] + 0.000223 3-(all-trans-octaprenyl)benzene-1,2-diol [cytosol] + 0.00026 tetra-mu3-sulfido-tetrairon(2+) [cytosol] + 0.513689 L-alanine [cytosol] + 0.000223 (S)-S-adenosyl-L-methionine [cytosol] + 0.295792 L-argininium(1+) [cytosol] + 0.241055 L-asparagine [cytosol] + 0.241055 L-aspartate(1-) [cytosol] + 75.5522 ATP(4-) [cytosol] + 2e-06 biotinate [cytosol] + 0.005205 calcium(2+) [cytosol] + 0.005205 chloride [cytosol] + 0.000576 coenzyme A(4-) [cytosol] + 2.5e-05 cobalt(2+) [cytosol] + 0.133508 CTP(4-) [cytosol] + 0.000709 copper(2+) [cytosol] + 0.09158 L-cysteine zwitterion [cytosol] + 0.026166 dATP(4-) [cytosol] + 0.027017 dCTP(4-) [cytosol] + 0.027017 dGTP(4-) [cytosol] + 0.026166 dTTP(4-) [cytosol] + 0.000223 Flavin adenine dinucleotide oxidized [cytosol] + 0.006715 iron(2+) [cytosol] + 0.007808 iron(3+) [cytosol] + 0.26316 L-glutamine [cytosol] + 0.26316 L-glutamate(1-) [cytosol] + 0.612638 glycine [cytosol] + 0.215096 GTP(4-) [cytosol] + 70.0288 water [cytosol] + 0.094738 L-histidine zwitterion [cytosol] + 0.290529 L-isoleucine zwitterion [cytosol] + 0.195193 potassium(1+) [cytosol] + 0.019456 (KDO)2-lipid IVA(6-) [extracellular space] + 0.450531 L-leucine zwitterion [cytosol] + 0.343161 L-lysinium(1+) [cytosol] + 0.153686 L-methionine [cytosol] + 0.008675 magnesium(2+) [cytosol] + 0.000223 (6R)-5,10-methylenetetrahydrofolate(2-) [cytosol] + 0.000691 manganese(2+) [cytosol] + 7e-06 molybdate [cytosol] + 0.013894 Two disacharide linked murein units, pentapeptide crosslinked tetrapeptide (A2pm->D-ala) (middle of chain) [periplasm] + 0.001831 NAD(1-) [cytosol] + 0.000447 NADP(3-) [cytosol] + 0.013013 ammonium [cytosol] + 0.000323 nickel(2+) [cytosol] + 0.063814 1,2-dihexadecanoyl-sn-glycero-3-phosphoethanolamine zwitterion [periplasm] + 0.075214 Phosphatidylethanolamine (dihexadec-9enoyl, n-C16:1) [periplasm] + 0.185265 L-phenylalanine zwitterion [cytosol] + 0.000223 ferroheme b(2-) [cytosol] + 0.221055 L-proline [cytosol] + 0.000223 pyridoxal 5'-phosphate(2-) [cytosol] + 0.000223 riboflavin [cytosol] + 0.215792 L-serine [cytosol] + 0.000223 siroheme(8-) [cytosol] + 0.004338 sulfate [cytosol] + 9.8e-05 succinyl-CoA(5-) [cytosol] + 0.000223 (6S)-5,6,7,8-tetrahydrofolate(2-) [cytosol] + 0.000223 thiamine(1+) diphosphate(3-) [cytosol] + 0.253687 L-threonine zwitterion [cytosol] + 0.056843 L-tryptophan zwitterion [cytosol] + 0.137896 L-tyrosine [cytosol] + 5.5e-05 ditrans,polycis-undecaprenyl diphosphate(3-) [cytosol] + 0.144104 UTP(4-) [cytosol] + 0.423162 L-valine zwitterion [cytosol] + 0.000341 zinc(2+) [cytosol] => 75.3772 ADP(3-) [cytosol] + 75.3772 hydron [cytosol] + 75.3732 hydrogenphosphate [cytosol] + 0.773903 diphosphate(3-) [cytosol]

Biomass reaction Biomass reaction: 0.000223 (6R)-10-formyltetrahydrofolate(2-) [cytosol] + 0.000223 2-demethylmenaquinol-8 [cytosol] + 2.5e-05 di-mu-sulfido-diiron(2+) [cytosol] + 0.000248 tetra-mu3-sulfido-tetrairon(2+) [cytosol] + 0.000223 5-Methyltetrahydrofolate [cytosol] + 0.000279 acetyl-CoA(4-) [cytosol] + 0.000223 cobamamide [cytosol] + 0.499149 L-alanine [cytosol] + 0.000223 (S)-S-adenosyl-L-methionine [cytosol] + 0.28742 L-argininium(1+) [cytosol] + 0.234232 L-asparagine [cytosol] + 0.234232 L-aspartate(1-) [cytosol] + 75.5522 ATP(4-) [cytosol] + 2e-06 biotinate [cytosol] + 0.004952 calcium(2+) [cytosol] + 0.000223 chorismate(2-) [cytosol] + 0.004952 chloride [cytosol] + 0.002944 Cardiolipin (tetrahexadecanoyl, n-C16:0) [periplasm] + 0.00229 Cardiolipin (tetrahexadec-9-enoyl, n-C16:1) [periplasm] + 0.00118 Cardiolipin (tetraoctadec-11-enoyl, n-C18:1) [periplasm] + 0.000168 coenzyme A(4-) [cytosol] + 2.4e-05 cobalt(2+) [cytosol] + 0.008151 Core oligosaccharide lipid A [extracellular space] + 0.129799 CTP(4-) [cytosol] + 0.000674 copper(2+) [cytosol] + 0.088988 L-cysteine zwitterion [cytosol] + 0.024805 dATP(4-) [cytosol] + 0.025612 dCTP(4-) [cytosol] + 0.025612 dGTP(4-) [cytosol] + 0.024805 dTTP(4-) [cytosol] + 0.000223 enterobactin [cytosol] + 0.000223 Flavin adenine dinucleotide oxidized [cytosol] + 0.006388 iron(2+) [cytosol] + 0.007428 iron(3+) [cytosol] + 0.255712 L-glutamine [cytosol] + 0.255712 L-glutamate(1-) [cytosol] + 0.595297 glycine [cytosol] + 0.154187 Glycogen [cytosol] + 0.000223 glutathionate(1-) [cytosol] + 0.209121 GTP(4-) [cytosol] + 70.0288 water [cytosol] + 0.000223 ferroheme o(2-) [cytosol] + 0.092056 L-histidine zwitterion [cytosol] + 0.282306 L-isoleucine zwitterion [cytosol] + 0.18569 potassium(1+) [cytosol] + 0.437778 L-leucine zwitterion [cytosol] + 3e-06 Lipoate (protein bound) [cytosol] + 0.333448 L-lysinium(1+) [cytosol] + 3.1e-05 malonyl-CoA(5-) [cytosol] + 0.149336 L-methionine [cytosol] + 0.008253 magnesium(2+) [cytosol] + 0.000223 (6R)-5,10-methylenetetrahydrofolate(2-) [cytosol] + 0.000658 manganese(2+) [cytosol] + 7e-06 molybdate [cytosol] + 7e-06 Molybdopterin cytosine dinucleotide [cytosol] + 7e-06 Molybdopterin guanine dinucleotide [cytosol] + 0.000223 menaquinol-8 [cytosol] + 0.001345 Two linked disacharide tripeptide murein units (uncrosslinked, middle of chain) [periplasm] + 0.000605 Two disacharide linked murein units, tripeptide crosslinked tetrapeptide (A2pm->D-ala) (middle of chain) [periplasm] + 0.005381 Two linked disacharide tetrapeptide murein units (uncrosslinked, middle of chain) [periplasm] + 0.005448 Two disacharide linked murein units, tetrapeptide corsslinked tetrapeptide (A2pm->D-ala) (middle of chain) [periplasm] + 0.000673 Three disacharide linked murein units (tetrapeptide crosslinked tetrapeptide (A2pm->D-ala) & tetrapeptide corsslinked tetrapeptide (A2pm->D-ala)) (middle of chain) [periplasm] + 0.001787 NAD(1-) [cytosol] + 4.5e-05 NADH(2-) [cytosol] + 0.000112 NADP(3-) [cytosol] + 0.000335 NADPH(4-) [cytosol] + 0.012379 ammonium [cytosol] + 0.000307 nickel(2+) [cytosol] + 0.044164 1,2-dihexadecanoyl-sn-glycero-3-phosphoethanolamine zwitterion [periplasm] + 0.03435 Phosphatidylethanolamine (dihexadec-9enoyl, n-C16:1) [periplasm] + 0.017704 Phosphatidylethanolamine (dioctadec-11-enoyl, n-C18:1) [periplasm] + 0.010599 Phosphatidylglycerol (dihexadecanoyl, n-C16:0) [periplasm] + 0.008244 Phosphatidylglycerol (dihexadec-9-enoyl, n-C16:1) [periplasm] + 0.004249 Phosphatidylglycerol (dioctadec-11-enoyl, n-C18:1) [periplasm] + 0.180021 L-phenylalanine zwitterion [cytosol] + 0.000223 ferroheme b(2-) [cytosol] + 0.214798 L-proline [cytosol] + 0.03327 1,4-butanediammonium [cytosol] + 0.000223 pyridoxal 5'-phosphate(2-) [cytosol] + 0.000223 ubiquinol-8 [cytosol] + 0.000223 riboflavin [cytosol] + 0.209684 L-serine [cytosol] + 0.000223 siroheme(8-) [cytosol] + 0.004126 sulfate [cytosol] + 0.006744 spermidine(3+) [cytosol] + 9.8e-05 succinyl-CoA(5-) [cytosol] + 0.000223 (6S)-5,6,7,8-tetrahydrofolate(2-) [cytosol] + 0.000223 thiamine(1+) diphosphate(3-) [cytosol] + 0.246506 L-threonine zwitterion [cytosol] + 0.055234 L-tryptophan zwitterion [cytosol] + 0.133993 L-tyrosine [cytosol] + 5.5e-05 ditrans,polycis-undecaprenyl diphosphate(3-) [cytosol] + 0.140101 UTP(4-) [cytosol] + 0.411184 L-valine zwitterion [cytosol] + 0.000324 zinc(2+) [cytosol] => 75.3772 ADP(3-) [cytosol] + 75.3772 hydron [cytosol] + 75.3732 hydrogenphosphate [cytosol] + 0.749831 diphosphate(3-) [cytosol]